Citric acid cycle in Salmonella enterica subsp enterica serovar Agona str 08 A 05
Subsystem of AGORA2 Salmonella enterica subsp enterica serovar Agona str 08 A 05, a genome-scale metabolic model of Salmonella enterica subsp enterica serovar Agona str 08 A 05, version 2.01. It holds 23 reactions and 40 genes.

1. aconitase (half-reaction A, Citrate hydro-lyase) (ACONTa), EC 4.2.1.3
   Citrate <-> cis-Aconitate + Water  (cytosol)
   Genes: SA08_RS12420 or ((SA08_RS18065 or WP_000099463.1) and SA08_RS18065)

2. aconitase (half-reaction B, Isocitrate hydro-lyase) (ACONTb), EC 4.2.1.3
   cis-Aconitate + Water <-> Isocitrate  (cytosol)
   Genes: SA08_RS12420 or ((WP_000099463.1 or SA08_RS18065) and SA08_RS18065)

3. isocitrate dehydrogenase NAD irreversible (ICDHxi)
   Isocitrate + Nicotinamide adenine dinucleotide -> 2-Oxoglutarate + Carbon dioxide + Nicotinamide adenine dinucleotide - reduced  (cytosol)

4. 2-oxoglutarate dehydrogenase (r0163c), EC 1.2.4.2
   2-Oxoglutarate + proton + Thiamine diphosphate -> 3-Carboxy-1-hydroxypropyl-ThPP + Carbon dioxide  (cytosol)
   Genes: 1265637.3.1185_13.peg or 1265637.3.269_11.peg or 1265637.3.270_12.peg

5. 3-Carboxy-1-hydroxypropyl-ThPP:lipoamide (3CARLPDH), EC 1.2.4.2
   3-Carboxy-1-hydroxypropyl-ThPP + lipoamide <-> S-Succinyldihydrolipoamide + Thiamine diphosphate  (cytosol)
   Genes: 1265637.3.1185_13.peg or 1265637.3.269_11.peg or 1265637.3.270_12.peg

6. Isocitrate Dehydrogenase (NADP) (ICDHy), EC 1.1.1.42
   Isocitrate + Nicotinamide adenine dinucleotide phosphate -> 2-Oxoglutarate + Carbon dioxide + Nicotinamide adenine dinucleotide phosphate - reduced  (cytosol)
   Genes: 1265637.3.3178_7.peg

7. Isocitrate lyase (ICL), EC 4.1.3.1
   Isocitrate -> glyoxylate + Succinate  (cytosol)
   Genes: 1265637.3.3689_41.peg

8. succinate dehydrogenase (SUCD1i)
   Flavin adenine dinucleotide oxidized + Succinate -> Flavin adenine dinucleotide reduced + Fumarate  (cytosol)

9. fumarate reductase (FRD2), EC 1.3.99.1
   Fumarate + Menaquinol 8 -> Menaquinone 8 + Succinate  (cytosol)
   Genes: 1265637.3.1364_22.peg or 1265637.3.1366_24.peg or 1265637.3.1367_26.peg

10. succinate dehydrogenase (irreversible) (menaquinone8) (SUCDimq)
   Menaquinone 8 + Succinate -> Fumarate + Menaquinol 8  (cytosol)
   Genes: 1265637.3.265_29.peg or 1265637.3.266_33.peg

11. fumarate reductase (FRD3), EC 1.3.99.1
   2-Demethylmenaquinol 8 + Fumarate -> 2-Demethylmenaquinone 8 + Succinate  (cytosol)
   Genes: 1265637.3.1364_22.peg or 1265637.3.1366_24.peg or 1265637.3.1367_26.peg

12. succinate dehydrogenase (irreversible) (SUCDi), EC 1.3.5.2
   Ubiquinone-8 + Succinate -> Fumarate + Ubiquinol-8  (cytosol)
   Genes: 1265637.3.265_29.peg or 1265637.3.266_33.peg

13. fumarate reductase (FRD7), EC 1.3.99.1
   Fumarate + Ubiquinol-8 -> Ubiquinone-8 + Succinate  (cytosol)

14. succinyl-CoA synthetase (ADP-forming) (SUCOAS), EC 6.2.1.5
   ATP + Coenzyme A + Succinate <-> ADP + hydrogenphosphate + Succinyl-CoA  (cytosol)
   Genes: 1265637.3.271_21.peg or 1265637.3.272_20.peg

15. succinyl-CoA:enzyme N6-(dihydrolipoyl)lysine S-succinyltransferase, irreversible (r0556ci)
   dihydrolipoamide + Succinyl-CoA -> S-Succinyldihydrolipoamide + Coenzyme A  (cytosol)
   Genes: 1265637.3.1185_13.peg or 1265637.3.269_11.peg or 1265637.3.270_12.peg

16. Fumarase (FUM), EC 4.2.1.2
   Fumarate + Water <-> L-malate  (cytosol)
   Genes: 1265637.3.1222_36.peg or 1265637.3.1223_34.peg or 1265637.3.1381_36.peg or 1265637.3.2781_35.peg or 1265637.3.292.peg

17. Malate Dehydrogenase (MDH), EC 1.1.1.299, 1.1.1.37
   L-malate + Nicotinamide adenine dinucleotide <-> proton + Nicotinamide adenine dinucleotide - reduced + Oxaloacetate  (cytosol)
   Genes: 1265637.3.4190_38.peg

18. ITP oxaloacetate carboxy lyase adding ITP phosphoenolpyruvate forming, irreversible (OAACLi)
   ITP(3-) + Oxaloacetate -> Carbon dioxide + IDP(3-) + Phosphoenolpyruvate  (cytosol)
   Genes: WP_006494236.1 or SA08_RS14220

19. Oxaloacetate synthase, reversible (OAASr), EC 2.3.3.1, 2.3.3.3, 4.1.3.7
   Citrate + Coenzyme A + proton <-> Acetyl-CoA + Water + Oxaloacetate  (cytosol)
   Genes: 1265637.3.264.peg

20. phosphoenolpyruvate carboxykinase (PPCK), EC 4.1.1.49
   ATP + Oxaloacetate -> ADP + Carbon dioxide + Phosphoenolpyruvate  (cytosol)
   Genes: SA08_RS15330

21. malic enzyme (NAD) (ME1), EC 1.1.1.38
   L-malate + Nicotinamide adenine dinucleotide -> Carbon dioxide + Nicotinamide adenine dinucleotide - reduced + Pyruvate  (cytosol)
   Genes: SA08_RS17325 or WP_000450515.1

22. Citrate Lyase (CITL), EC 4.1.3.6
   Citrate -> Acetate + Oxaloacetate  (cytosol)
   Genes: (SA08_RS11930 or SA08_RS09810) or (SA08_RS09805 or SA08_RS11935) or (SA08_RS11925 or SA08_RS09815)

23. succinate dehyrdogenase (SUCD4), EC 1.3.99.1
   Flavin adenine dinucleotide reduced + Ubiquinone-8 <-> Flavin adenine dinucleotide oxidized + Ubiquinol-8  (cytosol)
   Genes: ((SA08_RS08300 or WP_000775561.1 or SA08_RS13235) and (SA08_RS13240 or SA08_RS08305)) or SA08_RS08290 or SA08_RS08295